One subsystem of Saldivar2024 - iAS473 - Methylacidiphilum fumariolicum - GEM (zoey-rw/soil_microbe_GEMs), a genome-scale metabolic model of an organism or community that the file does not name: 16 reactions and 16 genes.
The model file names no subsystems; reactions are grouped by the subsystem or pathway that their identifiers have in BiGG, VMH, KEGG or MetaCyc, so a group may be only a fragment of its pathway.

reaction | equation | compartment | EC | gene rule | PMID
Phosphoglycerate mutase | 2-phospho-D-glycerate ⇌ 3-phospho-D-glycerate | cytosol | 5.4.2.12 | gpmA [KZZ20_RS09960] | -
Phosphoglycerate kinase | ATP + 3-phospho-D-glycerate ⇌ ADP + 3-phospho-D-glyceroyl phosphate | cytosol | 2.7.2.3 | - | -
Phosphoglucomutase | alpha-D-glucopyranose 1-phosphate ⇌ D-glucopyranose 6-phosphate | cytosol | 5.4.2.2 | KZZ20_RS04575 | -
Glucose-6-phosphate isomerase | D-glucopyranose 6-phosphate ⇌ beta-D-fructofuranose 6-phosphate | cytosol | 5.3.1.9 | pgi [KZZ20_RS02105] | -
Phosphofructokinase | ATP + beta-D-fructofuranose 6-phosphate → ADP + beta-D-fructose 1,6-bisphosphate + H+ | cytosol | 2.7.1.11 | KZZ20_RS04490 | -
Fructose-bisphosphatase | beta-D-fructose 1,6-bisphosphate + H2O → beta-D-fructofuranose 6-phosphate + phosphate | cytosol | 3.1.3.11 | glpX [KZZ20_RS09310] or KZZ20_RS10035 | -
Glucokinase/hexokinase (glc-A) | alpha-D-glucopyranose + ATP → ADP + D-glucopyranose 6-phosphate + H+ | cytosol | 2.7.1.1, 2.7.1.2 | glk [KZZ20_RS04135] | -
Triose-phosphate isomerase | D-glyceraldehyde 3-phosphate ⇌ glycerone phosphate | cytosol | 5.3.1.1 | - | -
Fructose-bisphosphate aldolase | glycerone phosphate + D-glyceraldehyde 3-phosphate → beta-D-fructose 1,6-bisphosphate | cytosol | 4.1.2.13 | KZZ20_RS01160 | -
Enolase | 2-phospho-D-glycerate ⇌ phosphoenolpyruvate + H2O | cytosol | 4.2.1.11 | eno [KZZ20_RS01265] | -
Phosphoenolpyruvate synthase | ATP + pyruvate + H2O ⇌ AMP + phosphoenolpyruvate + 2 H+ + phosphate | cytosol | 2.7.9.2 | ppsA [KZZ20_RS10315] or ppsA [KZZ20_RS05245] | -
Pyruvate kinase | ADP + phosphoenolpyruvate + H+ → ATP + pyruvate | cytosol | 2.7.1.40 | KZZ20_RS00045 or pyk [KZZ20_RS07970] | -
L-lactate dehydrogenase | NADH + H+ + pyruvate → (S)-lactate + NAD+ | cytosol | 1.1.1.27 | mdh [KZZ20_RS09365] | -
Pyruvate-ferredoxin oxidoreductase | CoA + 2 an oxidized ferredoxin [iron-sulfur] cluster + pyruvate → acetyl-CoA + CO2 + H+ + 2 a reduced ferredoxin [iron-sulfur] cluster | cytosol | 1.2.7.1 | KZZ20_RS09715 | -
Glucose-1-phosphate adenylyltransferase | ATP + alpha-D-glucopyranose 1-phosphate + H+ → ADPglucose + diphosphate | cytosol | 2.7.7.27 | KZZ20_RS00675 | -
Glycogen synthase (ADPGlc) | ADPglucose → ADP + Glycogen + H+ | cytosol | 2.4.1.21 | KZZ20_RS04945 | -

Subsystem: Glycolysis / Gluconeogenesis